A KEGG organism pathway
Organism: Stutzerimonas degradans (Prokaryotes > Bacteria > other Gammaproteobacteria > Stutzerimonas) (part 2 of 2)
The steps and any description are KEGG's general ones. This genome's genes are matched to them by orthology.

Reaction sequence 9
Step 7: Pyridoxine phosphate => Pyridoxal phosphate. Pyridoxine phosphate + Oxygen <=> Hydrogen peroxide + Pyridoxal phosphate (R00278, EC 1.4.3.5). Catalysed by pyridoxamine 5'-phosphate oxidase: pdxH (GOM96_17615).

Reaction sequence 10
Step 1: UMP <=> UDP. ATP + UMP <=> ADP + UDP (R00158, EC 2.7.4.22). Catalysed by uridylate kinase: pyrH (GOM96_17680).
Step 2: UDP <=> UTP. ATP + UDP <=> ADP + UTP (R00156, EC 2.7.4.6). Catalysed by nucleoside-diphosphate kinase: GOM96_16480.
Step 3: UTP => CTP. ATP + UTP + Ammonia <=> ADP + Orthophosphate + CTP (R00571, EC 6.3.4.2). Catalysed by CTP synthase: GOM96_17760. Alternatively: ATP + UTP + L-Glutamine + H2O <=> ADP + Orthophosphate + CTP + L-Glutamate (R00573, EC 6.3.4.2). Catalysed by CTP synthase: GOM96_17760.
Step 4: CTP <=> CDP. ATP + CDP <=> ADP + CTP (R00570, EC 2.7.4.6). Catalysed by nucleoside-diphosphate kinase: GOM96_16480.

Reaction sequence 11
Step 1: L-Aspartate => Iminoaspartate. L-Aspartate + Oxygen <=> Iminoaspartate + Hydrogen peroxide (R00481, EC 1.4.3.16). Catalysed by L-aspartate oxidase: nadB (GOM96_15440).
Step 2: Iminoaspartate => Quinolinate. Quinolinate + 2 H2O + Orthophosphate <=> Iminoaspartate + Glycerone phosphate (R04292, EC 2.5.1.72). Catalysed by quinolinate synthase: nadA (GOM96_05985).
Step 3: Quinolinate => Nicotinate D-ribonucleotide. Nicotinate D-ribonucleotide + Diphosphate + CO2 <=> Quinolinate + 5-Phospho-alpha-D-ribose 1-diphosphate (R03348, EC 2.4.2.19). Catalysed by nicotinate-nucleotide pyrophosphorylase (carboxylating): GOM96_07590.
Step 4: Nicotinate D-ribonucleotide => Deamino-NAD+. ATP + Nicotinate D-ribonucleotide <=> Diphosphate + Deamino-NAD+ (R03005, EC 2.7.7.18). Catalysed by nicotinate-nucleotide adenylyltransferase: nadD (GOM96_08145).
Step 5: Deamino-NAD+ => NAD+. ATP + Deamino-NAD+ + Ammonia <=> AMP + Diphosphate + NAD+ (R00189, EC 6.3.1.5). Catalysed by NAD+ synthase: nadE (GOM96_02150).

Reaction sequence 12
Step 1: L-Valine <=> 3-Methyl-2-oxobutanoic acid. L-Valine + 2-Oxoglutarate <=> 3-Methyl-2-oxobutanoic acid + L-Glutamate (R01214, EC 2.6.1.42). Catalysed by branched-chain amino acid aminotransferase: GOM96_08625.
Step 2: 3-Methyl-2-oxobutanoic acid => 2-Dehydropantoate. 5,10-Methylenetetrahydrofolate + 3-Methyl-2-oxobutanoic acid + H2O <=> Tetrahydrofolate + 2-Dehydropantoate (R01226, EC 2.1.2.11). Catalysed by 3-methyl-2-oxobutanoate hydroxymethyltransferase: panB (GOM96_06965).
Step 3: 2-Dehydropantoate => (R)-Pantoate. (R)-Pantoate + NADP+ <=> 2-Dehydropantoate + NADPH + H+ (R02472, EC 1.1.1.169). Catalysed by 2-dehydropantoate 2-reductase: GOM96_03555, GOM96_06410.
Step 4: New starting compound: L-Aspartate => beta-Alanine. L-Aspartate <=> beta-Alanine + CO2 (R00489, EC 4.1.1.11). Catalysed by aspartate 1-decarboxylase: GOM96_06975.
Step 5: (R)-Pantoate + beta-Alanine => Pantothenate. ATP + (R)-Pantoate + beta-Alanine <=> AMP + Diphosphate + Pantothenate (R02473, EC 6.3.2.1). Catalysed by pantoate--beta-alanine ligase: GOM96_06970.

Reaction sequence 13
Step 1: Pantothenate => D-4'-Phosphopantothenate. ATP + Pantothenate <=> ADP + D-4'-Phosphopantothenate (R03018, EC 2.7.1.33). Catalysed by type III pantothenate kinase: GOM96_13070.
Step 2: D-4'-Phosphopantothenate => (R)-4'-Phosphopantothenoyl-L-cysteine. CTP + D-4'-Phosphopantothenate + L-Cysteine <=> CMP + Diphosphate + (R)-4'-Phosphopantothenoyl-L-cysteine (R04231, EC 6.3.2.5). Catalysed by phosphopantothenoylcysteine decarboxylase / phosphopantothenate---cysteine ligase: coaBC (GOM96_12340).
Step 3: (R)-4'-Phosphopantothenoyl-L-cysteine => Pantetheine 4'-phosphate. (R)-4'-Phosphopantothenoyl-L-cysteine <=> Pantetheine 4'-phosphate + CO2 (R03269, EC 4.1.1.36). Catalysed by phosphopantothenoylcysteine decarboxylase / phosphopantothenate---cysteine ligase: coaBC.
Step 4: Pantetheine 4'-phosphate => Dephospho-CoA. ATP + Pantetheine 4'-phosphate <=> Diphosphate + Dephospho-CoA (R03035, EC 2.7.7.3). Catalysed by pantetheine-phosphate adenylyltransferase: coaD (GOM96_11720).
Step 5: Dephospho-CoA => CoA. ATP + Dephospho-CoA <=> ADP + CoA (R00130, EC 2.7.1.24). Catalysed by dephospho-CoA kinase: GOM96_14665.

Reaction sequence 14
Step 1: Pimeloyl-[acyl-carrier protein] => 8-Amino-7-oxononanoate. Pimeloyl-[acyl-carrier protein] + L-Alanine <=> 8-Amino-7-oxononanoate + Acyl-carrier protein + CO2 (R10124, EC 2.3.1.47). Catalysed by 8-amino-7-oxononanoate synthase: bioF (GOM96_08690).
Step 2: New starting compound: Pimeloyl-CoA => 8-Amino-7-oxononanoate. Pimeloyl-CoA + L-Alanine <=> 8-Amino-7-oxononanoate + CoA + CO2 (R03210, EC 2.3.1.47). Catalysed by 8-amino-7-oxononanoate synthase: bioF.
Step 3: 8-Amino-7-oxononanoate => 7,8-Diaminononanoate. S-Adenosyl-L-methionine + 8-Amino-7-oxononanoate <=> S-Adenosyl-4-methylthio-2-oxobutanoate + 7,8-Diaminononanoate (R03231, EC 2.6.1.62). Catalysed by adenosylmethionine---8-amino-7-oxononanoate aminotransferase: GOM96_11995.
Step 4: 7,8-Diaminononanoate => Dethiobiotin. ATP + 7,8-Diaminononanoate + CO2 <=> ADP + Orthophosphate + Dethiobiotin (R03182, EC 6.3.3.3). Catalysed by dethiobiotin synthetase: bioD (GOM96_08675).
Step 5: Dethiobiotin => Biotin. Dethiobiotin + Sulfur donor + 2 S-Adenosyl-L-methionine + 2 e- + 2 H+ <=> Biotin + 2 L-Methionine + 2 5'-Deoxyadenosine (R01078, EC 2.8.1.6). Catalysed by biotin synthase: bioB (GOM96_08695).

Reaction sequence 15
Step 1: GTP => (8S)-3',8-Cyclo-7,8-dihydroguanosine 5'-triphosphate. GTP + S-Adenosyl-L-methionine + Reduced acceptor <=> (8S)-3',8-Cyclo-7,8-dihydroguanosine 5'-triphosphate + 5'-Deoxyadenosine + L-Methionine + Acceptor (R09394, EC 4.1.99.22). Catalysed by GTP 3',8-cyclase: moaA (GOM96_02515), moaA (GOM96_07445).
Step 2: (8S)-3',8-Cyclo-7,8-dihydroguanosine 5'-triphosphate => Precursor Z. (8S)-3',8-Cyclo-7,8-dihydroguanosine 5'-triphosphate + H2O <=> Precursor Z + Diphosphate (R11372, EC 4.6.1.17). Catalysed by cyclic pyranopterin monophosphate synthase: moaC (GOM96_15190).
Step 3: Precursor Z => Molybdopterin. Precursor Z + 2 Thiocarboxy-[sulfur-carrier protein] <=> Molybdopterin + 2 Sulfur-carrier protein (R09395, EC 2.8.1.12). Catalysed by molybdopterin synthase catalytic subunit: moaE (GOM96_15200).
Step 4: Molybdopterin => Adenylated molybdopterin. ATP + Molybdopterin <=> Diphosphate + Adenylated molybdopterin (R09726, EC 2.7.7.75). Catalysed by molybdopterin adenylyltransferase: moaB (GOM96_07435).
Step 5: Adenylated molybdopterin => Molybdoenzyme molybdenum cofactor. Adenylated molybdopterin + Molybdate <=> Molybdoenzyme molybdenum cofactor + AMP + H2O (R09735, EC 2.10.1.1). Catalysed by molybdopterin molybdotransferase: GOM96_07430.

Reaction sequence 16
Step 1: IMP => N6-(1,2-Dicarboxyethyl)-AMP. GTP + IMP + L-Aspartate <=> GDP + Orthophosphate + N6-(1,2-Dicarboxyethyl)-AMP (R01135, EC 6.3.4.4). Catalysed by adenylosuccinate synthase: GOM96_07730.
Step 2: N6-(1,2-Dicarboxyethyl)-AMP => AMP. N6-(1,2-Dicarboxyethyl)-AMP <=> Fumarate + AMP (R01083, EC 4.3.2.2). Catalysed by adenylosuccinate lyase: purB (GOM96_18010).
Step 3: AMP => ADP. ATP + AMP <=> 2 ADP (R00127, EC 2.7.4.3). Catalysed by adenylate kinase: GOM96_04395.
Step 4: ADP => ATP. ATP + NDP <=> ADP + Nucleoside triphosphate (R00331, EC 2.7.4.6). Catalysed by nucleoside-diphosphate kinase: GOM96_16480.

Reaction sequence 17
Step 1: Octanoyl-[acp] => [Lipoyl-carrier protein E2]-N6-octanoyl-L-lysine. Octanoyl-[acp] + Lipoyl-carrier protein E2 <=> [Lipoyl-carrier protein E2]-N6-octanoyl-L-lysine + Acyl-carrier protein (R12427, EC 2.3.1.181). Catalysed by lipoyl(octanoyl) transferase: lipB (GOM96_08100).
Step 2: [Lipoyl-carrier protein E2]-N6-octanoyl-L-lysine => Enzyme N6-(dihydrolipoyl)lysine. [Lipoyl-carrier protein E2]-N6-octanoyl-L-lysine + [Fe-S] cluster scaffold protein carrying a [4Fe-4S]2+ cluster + 2 S-Adenosyl-L-methionine + 2 Reduced [2Fe-2S] ferredoxin + 8 H+ <=> Enzyme N6-(dihydrolipoyl)lysine + [Fe-S] cluster scaffold protein + 2 Hydrogen sulfide + 4 Fe2+ + 2 L-Methionine + 2 5'-Deoxyadenosine + 2 Oxidized [2Fe-2S] ferredoxin (R12423, EC 2.8.1.8). Catalysed by lipoyl synthase: lipA (GOM96_08095).
Step 3: From the substrate of step 1: Octanoyl-[acp] => [Glycine cleavage system H]-N6-octanoyl-L-lysine. Octanoyl-[acp] + Glycine cleavage system H <=> [Glycine cleavage system H]-N6-octanoyl-L-lysine + Acyl-carrier protein (R12428, EC 2.3.1.181). Catalysed by lipoyl(octanoyl) transferase: lipB.
Step 4: [Glycine cleavage system H]-N6-octanoyl-L-lysine => Dihydrolipoylprotein. [Glycine cleavage system H]-N6-octanoyl-L-lysine + [Fe-S] cluster scaffold protein carrying a [4Fe-4S]2+ cluster + 2 S-Adenosyl-L-methionine + 2 Reduced [2Fe-2S] ferredoxin + 8 H+ <=> Dihydrolipoylprotein + [Fe-S] cluster scaffold protein + 2 Hydrogen sulfide + 4 Fe2+ + 2 L-Methionine + 2 5'-Deoxyadenosine + 2 Oxidized [2Fe-2S] ferredoxin (R12424, EC 2.8.1.8). Catalysed by lipoyl synthase: lipA.

Reaction sequence 18
Step 1: L-Glutamate => gamma-L-Glutamyl-L-cysteine. ATP + L-Glutamate + L-Cysteine <=> ADP + Orthophosphate + gamma-L-Glutamyl-L-cysteine (R00894, EC 6.3.2.2). Catalysed by glutamate---cysteine ligase: GOM96_09170.
Step 2: gamma-L-Glutamyl-L-cysteine => Glutathione. ATP + gamma-L-Glutamyl-L-cysteine + Glycine <=> ADP + Orthophosphate + Glutathione (R00497, EC 6.3.2.3). Catalysed by glutathione synthase: gshB (GOM96_11945).

Reaction sequence 19 (genes listed for only part of it)
Step 1: Sulfur-carrier protein => Adenylyl-[sulfur-carrier protein]. Reaction R07459. No gene is listed for this step.
Step 2: Adenylyl-[sulfur-carrier protein] => Thiocarboxy-[sulfur-carrier protein]. [Enzyme]-S-sulfanylcysteine + Adenylyl-[sulfur-carrier protein] + Reduced acceptor <=> AMP + Thiocarboxy-[sulfur-carrier protein] + [Enzyme]-cysteine + Acceptor (R07461, EC 2.8.1.4). Catalysed by tRNA uracil 4-sulfurtransferase: thiI (GOM96_08905).
Step 3: New starting compound: Glycine => Iminoglycine. Glycine + Oxygen <=> Iminoglycine + Hydrogen peroxide (R07463, EC 1.4.3.19). Catalysed by glycine oxidase: thiO (GOM96_13970).
Step 4: 1-Deoxy-D-xylulose 5-phosphate + Iminoglycine + Thiocarboxy-[sulfur-carrier protein] => 2-[(2R,5Z)-2-Carboxy-4-methylthiazol-5(2H)-ylidene]ethyl phosphate. 1-Deoxy-D-xylulose 5-phosphate + Iminoglycine + Thiocarboxy-[sulfur-carrier protein] <=> 2-[(2R,5Z)-2-Carboxy-4-methylthiazol-5(2H)-ylidene]ethyl phosphate + Sulfur-carrier protein + 2 H2O (R10247, EC 2.8.1.10). Catalysed by thiazole synthase: GOM96_11835.
Step 5: 2-[(2R,5Z)-2-Carboxy-4-methylthiazol-5(2H)-ylidene]ethyl phosphate => 2-(2-Carboxy-4-methylthiazol-5-yl)ethyl phosphate. Reaction R09977. No gene is listed for this step.
Step 6: New starting compound: Aminoimidazole ribotide => 4-Amino-2-methyl-5-(phosphooxymethyl)pyrimidine. Aminoimidazole ribotide + S-Adenosyl-L-methionine <=> 4-Amino-2-methyl-5-(phosphooxymethyl)pyrimidine + 5'-Deoxyadenosine + L-Methionine + Formate + CO (R03472, EC 4.1.99.17). Catalysed by phosphomethylpyrimidine synthase: thiC (GOM96_12280).
Step 7: 4-Amino-2-methyl-5-(phosphooxymethyl)pyrimidine => 4-Amino-5-hydroxymethyl-2-methylpyrimidine diphosphate. ATP + 4-Amino-2-methyl-5-(phosphooxymethyl)pyrimidine <=> ADP + 4-Amino-5-hydroxymethyl-2-methylpyrimidine diphosphate (R04509, EC 2.7.4.7). Catalysed by hydroxymethylpyrimidine/phosphomethylpyrimidine kinase: GOM96_08010.
Step 8: 4-Amino-5-hydroxymethyl-2-methylpyrimidine diphosphate + 2-(2-Carboxy-4-methylthiazol-5-yl)ethyl phosphate => Thiamin monophosphate. 4-Amino-5-hydroxymethyl-2-methylpyrimidine diphosphate + 2-(2-Carboxy-4-methylthiazol-5-yl)ethyl phosphate <=> Thiamin monophosphate + Diphosphate + CO2 (R10712, EC 2.5.1.3). Catalysed by thiamine-phosphate pyrophosphorylase: GOM96_08015.
Step 9: Thiamin monophosphate => Thiamin diphosphate. ATP + Thiamin monophosphate <=> ADP + Thiamin diphosphate (R00617, EC 2.7.4.16). Catalysed by thiamine-monophosphate kinase: thiL (GOM96_13455).

Reaction sequence 20
Step 1: L-Glutamine => Carbamoyl phosphate. 2 ATP + L-Glutamine + HCO3- + H2O <=> 2 ADP + Orthophosphate + L-Glutamate + Carbamoyl phosphate (R00575, EC 6.3.5.5). Catalysed by carbamoyl-phosphate synthase large subunit: carB (GOM96_07100); carbamoyl-phosphate synthase small subunit: carA (GOM96_07105).
Step 2: Carbamoyl phosphate => N-Carbamoyl-L-aspartate. Carbamoyl phosphate + L-Aspartate <=> Orthophosphate + N-Carbamoyl-L-aspartate (R01397, EC 2.1.3.2). Catalysed by aspartate carbamoyltransferase catalytic subunit: GOM96_11920.
Step 3: N-Carbamoyl-L-aspartate => (S)-Dihydroorotate. (S)-Dihydroorotate + H2O <=> N-Carbamoyl-L-aspartate (R01993, EC 3.5.2.3). Catalysed by dihydroorotase: GOM96_11915, pyrC (GOM96_15340).
Step 4: (S)-Dihydroorotate => Orotate. (S)-Dihydroorotate + Quinone <=> Orotate + Hydroquinone (R01868, EC 1.3.5.2). Catalysed by dihydroorotate dehydrogenase: GOM96_03210.
Step 5: Orotate + 5-Phospho-alpha-D-ribose 1-diphosphate => Orotidine 5'-phosphate. Orotidine 5'-phosphate + Diphosphate <=> Orotate + 5-Phospho-alpha-D-ribose 1-diphosphate (R01870, EC 2.4.2.10). Catalysed by orotate phosphoribosyltransferase: pyrE (GOM96_12310).
Step 6: Orotidine 5'-phosphate => UMP. Orotidine 5'-phosphate <=> UMP + CO2 (R00965, EC 4.1.1.23). Catalysed by orotidine-5'-phosphate decarboxylase: pyrF (GOM96_04960).

Reaction sequence 21 (genes listed for only part of it)
Step 1: Tetrahydrofolate => 5,10-Methylenetetrahydrofolate. 5,10-Methylenetetrahydrofolate + Glycine + H2O <=> Tetrahydrofolate + L-Serine (R00945, EC 2.1.2.1). Catalysed by glycine hydroxymethyltransferase: GOM96_00100, GOM96_13755.
Step 2: 5,10-Methylenetetrahydrofolate <=> 5,10-Methenyltetrahydrofolate. 5,10-Methylenetetrahydrofolate + NADP+ <=> 5,10-Methenyltetrahydrofolate + NADPH (R01220, EC 1.5.1.5). Catalysed by methylenetetrahydrofolate dehydrogenase (NADP+) / methenyltetrahydrofolate cyclohydrolase: folD (GOM96_03410).
Step 3: 5,10-Methenyltetrahydrofolate <=> 10-Formyltetrahydrofolate. 5,10-Methenyltetrahydrofolate + H2O <=> 10-Formyltetrahydrofolate + H+ (R01655, EC 3.5.4.9). Catalysed by methylenetetrahydrofolate dehydrogenase (NADP+) / methenyltetrahydrofolate cyclohydrolase: folD.
Step 4: 10-Formyltetrahydrofolate => Tetrahydrofolate. Reaction R00943. No gene is listed for this step.

Further reactions
  Cobyrinate => Cob(II)yrinate a,c diamide. Cobyrinate + 2 L-Glutamine + 2 ATP + 2 H2O <=> Cob(II)yrinate a,c diamide + 2 L-Glutamate + 2 ADP + 2 Orthophosphate (R05815, EC 6.3.5.11). Catalysed by cobyrinic acid a,c-diamide synthase: GOM96_15910.
  1,4-Dihydroxy-2-naphthoyl-CoA => 1,4-Dihydroxy-2-naphthoate. 1,4-Dihydroxy-2-naphthoyl-CoA + H2O <=> 1,4-Dihydroxy-2-naphthoate + CoA (R07262, EC 3.1.2.28). Catalysed by 1,4-dihydroxy-2-naphthoyl-CoA hydrolase: GOM96_03695.
  Hydrogenobyrinate => Hydrogenobyrinate a,c diamide. Hydrogenobyrinate + 2 L-Glutamine + 2 ATP + 2 H2O <=> Hydrogenobyrinate a,c diamide + 2 Orthophosphate + 2 L-Glutamate + 2 ADP (R05224, EC 6.3.5.9). Catalysed by cobyrinic acid a,c-diamide synthase: GOM96_15910.
  Hydrogenobyrinate a,c diamide => Cob(II)yrinate a,c diamide. Hydrogenobyrinate a,c diamide + Cobalt ion + ATP + H2O <=> Cob(II)yrinate a,c diamide + Orthophosphate + ADP + H+ (R05227, EC 6.6.1.2). Catalysed by cobaltochelatase CobN: cobN (GOM96_00410).
  Demethylmenaquinol => Menaquinol. Demethylmenaquinol + S-Adenosyl-L-methionine <=> Menaquinol + S-Adenosyl-L-homocysteine (R09736, EC 2.1.1.163). Catalysed by demethylmenaquinone methyltransferase / 2-methoxy-6-polyprenyl-1,4-benzoquinol methylase: ubiE.
  Coproporphyrin III => Fe-coproporphyrin III. Fe-coproporphyrin III + 2 H+ <=> Coproporphyrin III + Fe2+ (R11329, EC 4.99.1.9). Catalysed by protoporphyrin/coproporphyrin ferrochelatase: GOM96_00725.
  D-Glucose 1-phosphate => UDP-glucose. UTP + D-Glucose 1-phosphate <=> Diphosphate + UDP-glucose (R00289, EC 2.7.7.9). Catalysed by UTP--glucose-1-phosphate uridylyltransferase: galU (GOM96_01280).
  8-Amino-7-(carboxyamino)nonanoate => Dethiobiotin. 8-Amino-7-(carboxyamino)nonanoate + ATP <=> Dethiobiotin + ADP + Orthophosphate (R12934, EC 6.3.3.3). Catalysed by dethiobiotin synthetase: bioD.
  Siroheme => 12,18-Didecarboxysiroheme. Siroheme <=> 12,18-Didecarboxysiroheme + 2 CO2 (R12000, EC 4.1.1.111). Catalysed by siroheme decarboxylase: GOM96_14350, GOM96_14355, GOM96_14360, GOM96_14365.
  Chorismate => 4-Amino-4-deoxychorismate. Chorismate + L-Glutamine <=> 4-Amino-4-deoxychorismate + L-Glutamate (R01716, EC 2.6.1.85). Catalysed by para-aminobenzoate synthetase component I: pabB (GOM96_03535).
  4-Amino-4-deoxychorismate => 4-Aminobenzoate. 4-Amino-4-deoxychorismate <=> 4-Aminobenzoate + Pyruvate (R05553, EC 4.1.3.38). Catalysed by 4-amino-4-deoxychorismate lyase: pabC (GOM96_05065).
  Phylloquinone => Phylloquinol. Phylloquinone + NADH + H+ <=> Phylloquinol + NAD+ (R03816, EC 1.6.5.2). Catalysed by NAD(P)H dehydrogenase (quinone): wrbA (GOM96_01830), wrbA (GOM96_04295), wrbA (GOM96_06130).
  Heme => Heme O. Heme + H2O + trans,trans-Farnesyl diphosphate <=> Heme O + Diphosphate (R07411, EC 2.5.1.141). Catalysed by heme o synthase: GOM96_10235.
  Heme O => Heme A. Heme O + H2O + 2 Acceptor <=> Heme A + 2 Reduced acceptor (R07412, EC 1.17.99.9). Catalysed by heme a synthase: GOM96_10230.
  GTP => 7,8-Dihydroneopterin 3'-triphosphate. GTP + H2O <=> 7,8-Dihydroneopterin 3'-triphosphate + Formate (R00424, EC 3.5.4.16). Catalysed by GTP cyclohydrolase IA: folE.
  7,8-Dihydroneopterin 3'-triphosphate => 6-Pyruvoyltetrahydropterin. 7,8-Dihydroneopterin 3'-triphosphate <=> 6-Pyruvoyltetrahydropterin + Triphosphate (R04286, EC 4.2.3.12). Catalysed by 6-pyruvoyltetrahydropterin/6-carboxytetrahydropterin synthase: queD (GOM96_17965).
  4-Methyl-5-(2-phosphooxyethyl)thiazole + 4-Amino-5-hydroxymethyl-2-methylpyrimidine diphosphate => Thiamin monophosphate. 4-Amino-5-hydroxymethyl-2-methylpyrimidine diphosphate + 4-Methyl-5-(2-phosphooxyethyl)thiazole <=> Diphosphate + Thiamin monophosphate (R03223, EC 2.5.1.3). Catalysed by thiamine-phosphate pyrophosphorylase: GOM96_08015.
  Menaquinone => Menaquinol. Menaquinone + H+ + NADH <=> Menaquinol + NAD+ (R02964, EC 1.6.5.2). Catalysed by NAD(P)H dehydrogenase (quinone): wrbA.
  NAD+ => NADP+. ATP + NAD+ <=> ADP + NADP+ (R00104, EC 2.7.1.23). Catalysed by NAD+ kinase: GOM96_00855.
  Dihydrofolate <=> Folate. Dihydrofolate + NAD+ <=> Folate + NADH + H+ (R02235, EC 1.5.1.3). Catalysed by dihydrofolate reductase: GOM96_09220.
  Folate => Tetrahydrofolate. Tetrahydrofolate + 2 NAD+ <=> Folate + 2 NADH + 2 H+ (R00937, EC 1.5.1.3). Catalysed by dihydrofolate reductase: GOM96_09220.
  Tetrahydrofolate <=> THF-L-glutamate. ATP + Tetrahydrofolate + L-Glutamate <=> ADP + Orthophosphate + THF-L-glutamate (R00942, EC 6.3.2.17). Catalysed by dihydrofolate synthase / folylpolyglutamate synthase: folC.
  Folate => Tetrahydrofolate. Tetrahydrofolate + 2 NADP+ <=> Folate + 2 NADPH + 2 H+ (R00940, EC 1.5.1.3). Catalysed by dihydrofolate reductase: GOM96_09220.
  Dihydrofolate <=> Folate. Dihydrofolate + NADP+ <=> Folate + NADPH + H+ (R02236, EC 1.5.1.3). Catalysed by dihydrofolate reductase: GOM96_09220.
  4-Amino-5-hydroxymethyl-2-methylpyrimidine => 4-Amino-2-methyl-5-(phosphooxymethyl)pyrimidine. ATP + 4-Amino-5-hydroxymethyl-2-methylpyrimidine <=> ADP + 4-Amino-2-methyl-5-(phosphooxymethyl)pyrimidine (R03471, EC 2.7.1.49). Catalysed by hydroxymethylpyrimidine/phosphomethylpyrimidine kinase: GOM96_08010.
  Enzyme N6-(dihydrolipoyl)lysine <=> Enzyme N6-(lipoyl)lysine. Enzyme N6-(dihydrolipoyl)lysine + NAD+ <=> Enzyme N6-(lipoyl)lysine + NADH + H+ (R07618, EC 1.8.1.4). Catalysed by dihydrolipoyl dehydrogenase: lpdA (GOM96_00540).
  L-Methionine => S-Adenosyl-L-methionine. Orthophosphate + Diphosphate + S-Adenosyl-L-methionine <=> ATP + L-Methionine + H2O (R00177, EC 2.5.1.6). Catalysed by S-adenosylmethionine synthetase: GOM96_12075.
  Nicotinate => Nicotinate D-ribonucleotide. Nicotinate D-ribonucleotide + Diphosphate + ADP + Orthophosphate <=> Nicotinate + 5-Phospho-alpha-D-ribose 1-diphosphate + ATP + H2O + H+ (R01724, EC 6.3.4.21). Catalysed by nicotinate phosphoribosyltransferase: pncB (GOM96_06275).
  Cob(I)alamin => Cobamide coenzyme. ATP + Cob(I)alamin <=> Triphosphate + Cobamide coenzyme (R01492, EC 2.5.1.17). Catalysed by cob(I)alamin adenosyltransferase: GOM96_06420; cob(I)alamin adenosyltransferase: cobO.
  3-(4-Hydroxyphenyl)pyruvate => Homogentisate. 3-(4-Hydroxyphenyl)pyruvate + Oxygen <=> Homogentisate + CO2 (R02521, EC 1.13.11.27). Catalysed by 4-hydroxyphenylpyruvate dioxygenase: hppD (GOM96_14140).
  L-Cysteine => [Enzyme]-S-sulfanylcysteine. [Enzyme]-cysteine + L-Cysteine <=> [Enzyme]-S-sulfanylcysteine + L-Alanine (R07460, EC 2.8.1.7). Catalysed by cysteine desulfurase: GOM96_16445.
  Reduced FMN => Dimethylbenzimidazole. Reduced FMN + Oxygen <=> Dimethylbenzimidazole + D-Erythrose 4-phosphate + H2O (R09083, EC 1.13.11.79). Catalysed by 5,6-dimethylbenzimidazole synthase: bluB (GOM96_15915).
  7,8-Dihydrobiopterin => Tetrahydrobiopterin. Tetrahydrobiopterin + NADP+ <=> 7,8-Dihydrobiopterin + NADPH + H+ (R11765, EC 1.5.1.3). Catalysed by dihydrofolate reductase: GOM96_09220.
  THF-polyglutamate <=> THF-polyglutamate. ATP + THF-polyglutamate(n) + L-Glutamate <=> ADP + Orthophosphate + THF-polyglutamate(n+1) (R04241, EC 6.3.2.17). Catalysed by dihydrofolate synthase / folylpolyglutamate synthase: folC.

Other genes on the map
  GOM96_14090: SCP2 domain-containing protein [K24843]

This pathway is Biosynthesis of cofactors - Stutzerimonas degradans.
KEGG pathway sdeg01240

Modules complete in this genome
  Riboflavin biosynthesis, plants and bacteria, GTP => riboflavin/FMN/FAD (M00125)
  Tetrahydrofolate biosynthesis, GTP => THF (M00126)
  Adenine ribonucleotide biosynthesis, IMP => ADP,ATP (M00049)
  Pyrimidine ribonucleotide biosynthesis, UMP => UDP/UTP,CDP/CTP (M00052)
  NAD biosynthesis, aspartate => quinolinate => NAD (M00115)
  Ubiquinone biosynthesis, prokaryotes, chorismate (+ polyprenyl-PP) => ubiquinol (M00117)
  Glutathione biosynthesis, glutamate => glutathione (M00118)
  Pantothenate biosynthesis, valine/L-aspartate => pantothenate (M00119)
  Coenzyme A biosynthesis, pantothenate => CoA (M00120)
  Heme biosynthesis, plants and bacteria, glutamate => heme (M00121)
  Cobalamin biosynthesis, cobyrinate a,c-diamide => cobalamin (M00122)
  Biotin biosynthesis, pimeloyl-ACP/CoA => biotin (M00123)
  Pyridoxal phosphate biosynthesis, erythrose-4P => pyridoxal-P (M00124)
  Pimeloyl-ACP biosynthesis, BioC-BioH pathway, malonyl-ACP => pimeloyl-ACP (M00572)
  Siroheme biosynthesis, glutamyl-tRNA => siroheme (M00846)
  Lipoic acid biosynthesis, plants and bacteria, octanoyl-ACP => dihydrolipoyl-E2/H (M00881)
  Molybdenum cofactor biosynthesis, GTP => molybdenum cofactor (M00880)
  Ubiquinone biosynthesis, O2-independent, prokaryotes, chorismate (+ polyprenyl-PP) => ubiquinol (M00989)
